Metabolic pathways - Kaistia sp. 32K (part 3 of 7)
KEGG pathway kai01100
Organism: Kaistia sp. 32K (Prokaryotes > Bacteria > Alphaproteobacteria > Kaistia)
Derived from the reference map by orthology, which does not show that the pathway is active here.

## Proline biosynthesis, glutamate => proline (module M00015, complete in this genome)
4) (S)-1-Pyrroline-5-carboxylate <=> L-Proline. L-Proline + NADP+ <=> (S)-1-Pyrroline-5-carboxylate + NADPH + H+ (R01251, EC 1.5.1.2). Catalysed by pyrroline-5-carboxylate reductase: proC (K32_32580).

## Propanoyl-CoA metabolism, propanoyl-CoA => succinyl-CoA (module M00741, complete in this genome)
1) Propanoyl-CoA <=> (S)-Methylmalonyl-CoA. ATP + Propanoyl-CoA + HCO3- <=> ADP + Orthophosphate + (S)-Methylmalonyl-CoA (R01859, EC 6.4.1.3). Catalysed by propionyl-CoA carboxylase alpha subunit: K32_27080; propionyl-CoA carboxylase beta subunit: K32_27140.
2) (S)-Methylmalonyl-CoA <=> (R)-Methylmalonyl-CoA. (R)-Methylmalonyl-CoA <=> (S)-Methylmalonyl-CoA (R02765, EC 5.1.99.1). Catalysed by methylmalonyl-CoA/ethylmalonyl-CoA epimerase: K32_23190.
3) (R)-Methylmalonyl-CoA <=> Succinyl-CoA (R00833, EC 5.4.99.2). Catalysed by methylmalonyl-CoA mutase: mutA_1 (K32_02810), mutA_2 (K32_02820).

## UDP-Glc biosynthesis, Glc => UDP-Glc (module M00549, complete in this genome)
1) alpha-D-Glucose <=> alpha-D-Glucose 6-phosphate. ATP + alpha-D-Glucose <=> ADP + alpha-D-Glucose 6-phosphate (R01786, EC 2.7.1.2). Catalysed by glucokinase: glk (K32_46280); glucokinase: K32_09560, K32_20340.
2) alpha-D-Glucose 6-phosphate <=> D-Glucose 1-phosphate. D-Glucose 1-phosphate <=> alpha-D-Glucose 6-phosphate (R00959, EC 5.4.2.2). Catalysed by phosphoglucomutase: celB_1 (K32_25080); phosphomannomutase / phosphoglucomutase: K32_47810.
3) D-Glucose 1-phosphate <=> UDP-glucose. Reaction R00289 (K32_36400), as in step 1 of module M00854.

## Assimilatory nitrate reduction, nitrate => ammonia (module M00531, complete in this genome)
1) Nitrate <=> Nitrite. Nitrite + Acceptor + H2O <=> Nitrate + Reduced acceptor (R00798, EC 1.7.99.-). Catalysed by assimilatory nitrate reductase catalytic subunit: K32_10060.
2) Nitrite <=> Ammonia. Ammonia + 3 NAD+ + 2 H2O <=> Nitrite + 3 NADH + 3 H+ (R00787, EC 1.7.1.4). Catalysed by nitrite reductase [NAD(P)H] small subunit: nirD (K32_10050); nitrite reductase [NAD(P)H] large subunit: K32_10040. Alternatively: Ammonia + 3 NADP+ + 2 H2O <=> Nitrite + 3 NADPH + 3 H+ (R00789, EC 1.7.1.4). Catalysed by nitrite reductase [NAD(P)H] small subunit: nirD; nitrite reductase [NAD(P)H] large subunit: K32_10040.

## Phosphatidylcholine (PC) biosynthesis, PE => PC (module M00091, complete in this genome)
1) Phosphatidylethanolamine <=> Phosphatidyl-N-methylethanolamine. S-Adenosyl-L-methionine + Phosphatidylethanolamine <=> S-Adenosyl-L-homocysteine + Phosphatidyl-N-methylethanolamine (R02056, EC 2.1.1.17). Catalysed by phosphatidylethanolamine/phosphatidyl-N-methylethanolamine N-methyltransferase: K32_10610, PmtA (K32_34960), pmtA (K32_44700).
2) Phosphatidyl-N-methylethanolamine <=> Phosphatidyl-N-dimethylethanolamine. S-Adenosyl-L-methionine + Phosphatidyl-N-methylethanolamine <=> S-Adenosyl-L-homocysteine + Phosphatidyl-N-dimethylethanolamine (R03424, EC 2.1.1.71). Catalysed by phosphatidylethanolamine/phosphatidyl-N-methylethanolamine N-methyltransferase: K32_10610, PmtA, pmtA.
3) Phosphatidyl-N-dimethylethanolamine <=> Phosphatidylcholine. S-Adenosyl-L-methionine + Phosphatidyl-N-dimethylethanolamine <=> S-Adenosyl-L-homocysteine + Phosphatidylcholine (R01320, EC 2.1.1.71). Catalysed by phosphatidylethanolamine/phosphatidyl-N-methylethanolamine N-methyltransferase: K32_10610, PmtA, pmtA.

## Phosphatidylethanolamine (PE) biosynthesis, PA => PS => PE (module M00093, complete in this genome)
1) Phosphatidate <=> CDP-diacylglycerol. CTP + Phosphatidate <=> Diphosphate + CDP-diacylglycerol (R01799, EC 2.7.7.41). Catalysed by phosphatidate cytidylyltransferase: K32_11130, cdsA (K32_22950).
2) CDP-diacylglycerol <=> Phosphatidylserine. CDP-diacylglycerol + L-Serine <=> CMP + Phosphatidylserine (R01800, EC 2.7.8.8). Catalysed by CDP-diacylglycerol---serine O-phosphatidyltransferase: pssA (K32_19500).
3) Phosphatidylserine <=> Phosphatidylethanolamine. Phosphatidylserine <=> Phosphatidylethanolamine + CO2 (R02055, EC 4.1.1.65). Catalysed by phosphatidylserine decarboxylase: psd (K32_19490).

## Arginine biosynthesis, ornithine => arginine (module M00844, complete in this genome)
1) Carbamoyl phosphate + L-Ornithine <=> L-Citrulline. Carbamoyl phosphate + L-Ornithine <=> Orthophosphate + L-Citrulline (R01398, EC 2.1.3.3). Catalysed by ornithine carbamoyltransferase: argF (K32_02600).
2) L-Citrulline + L-Aspartate <=> N-(L-Arginino)succinate. ATP + L-Citrulline + L-Aspartate <=> AMP + Diphosphate + N-(L-Arginino)succinate (R01954, EC 6.3.4.5). Catalysed by argininosuccinate synthase: K32_47690.
3) N-(L-Arginino)succinate <=> L-Arginine + Fumarate. N-(L-Arginino)succinate <=> Fumarate + L-Arginine (R01086, EC 4.3.2.1). Catalysed by argininosuccinate lyase: argH (K32_39480).

## GDP-Man biosynthesis, Fru-6P => GDP-Man (module M01000, complete in this genome)
1) D-Fructose 6-phosphate <=> D-Mannose 6-phosphate. D-Mannose 6-phosphate <=> D-Fructose 6-phosphate (R00772, EC 5.3.1.8). Catalysed by mannose-6-phosphate isomerase: K32_34090; mannose-1-phosphate guanylyltransferase / mannose-6-phosphate isomerase: manC (K32_01980).
2) D-Mannose 6-phosphate <=> D-Mannose 1-phosphate (R01818, EC 5.4.2.8). Catalysed by phosphomannomutase / phosphoglucomutase: K32_47810.
3) D-Mannose 1-phosphate <=> GDP-mannose. GTP + D-Mannose 1-phosphate <=> Diphosphate + GDP-mannose (R00885, EC 2.7.7.13). Catalysed by mannose-1-phosphate guanylyltransferase / mannose-6-phosphate isomerase: manC.

## Cysteine biosynthesis, serine => cysteine (module M00021, complete in this genome)
1) L-Serine <=> O-Acetyl-L-serine. L-Serine + Acetyl-CoA <=> O-Acetyl-L-serine + CoA (R00586, EC 2.3.1.30). Catalysed by serine O-acetyltransferase: K32_28200.
2) O-Acetyl-L-serine + Hydrogen sulfide <=> L-Cysteine. O-Acetyl-L-serine + Hydrogen sulfide <=> L-Cysteine + Acetate (R00897, EC 2.5.1.47). Catalysed by cysteine synthase: K32_16320, K32_20260, cysK (K32_46450).

## Glutathione biosynthesis, glutamate => glutathione (module M00118, complete in this genome)
1) L-Glutamate <=> gamma-L-Glutamyl-L-cysteine. ATP + L-Glutamate + L-Cysteine <=> ADP + Orthophosphate + gamma-L-Glutamyl-L-cysteine (R00894, EC 6.3.2.2). Catalysed by glutamate---cysteine ligase: K32_10710.
2) gamma-L-Glutamyl-L-cysteine <=> Glutathione. ATP + gamma-L-Glutamyl-L-cysteine + Glycine <=> ADP + Orthophosphate + Glutathione (R00497, EC 6.3.2.3). Catalysed by glutathione synthase: gshB (K32_44550).

## CAM (Crassulacean acid metabolism), light (module M00169, complete in this genome)
1) (S)-Malate <=> Pyruvate + CO2. (S)-Malate + NADP+ <=> Pyruvate + CO2 + NADPH + H+ (R00216, EC 1.1.1.40). Catalysed by malate dehydrogenase (oxaloacetate-decarboxylating)(NADP+): dme (K32_19380), K32_44760.
2) Pyruvate <=> Phosphoenolpyruvate. ATP + Pyruvate + Orthophosphate <=> AMP + Phosphoenolpyruvate + Diphosphate (R00206, EC 2.7.9.1). Catalysed by pyruvate, orthophosphate dikinase: K32_12510.

## Proline degradation, proline => glutamate (module M00970, complete in this genome)
1) L-Proline <=> (S)-1-Pyrroline-5-carboxylate. L-Proline + Quinone <=> (S)-1-Pyrroline-5-carboxylate + Hydroquinone (R01253, EC 1.5.5.2). Catalysed by RHH-type transcriptional regulator, proline utilization regulon repressor / proline dehydrogenase / delta 1-pyrroline-5-carboxylate dehydrogenase: putA (K32_14840).
2) (S)-1-Pyrroline-5-carboxylate <=> L-Glutamate 5-semialdehyde. L-Glutamate 5-semialdehyde <=> (S)-1-Pyrroline-5-carboxylate + H2O (R03314). Non-enzymatic.
3) L-Glutamate 5-semialdehyde <=> L-Glutamate. L-Glutamate 5-semialdehyde + NADP+ + H2O <=> L-Glutamate + NADPH + H+ (R13148, EC 1.2.1.88). Catalysed by RHH-type transcriptional regulator, proline utilization regulon repressor / proline dehydrogenase / delta 1-pyrroline-5-carboxylate dehydrogenase: putA.

## GDP-L-Fuc biosynthesis, GDP-Man => GDP-L-Fuc (module M01016, complete in this genome)
1) GDP-mannose <=> GDP-4-dehydro-6-deoxy-D-mannose. GDP-mannose <=> GDP-4-dehydro-6-deoxy-D-mannose + H2O (R00888, EC 4.2.1.47). Catalysed by GDPmannose 4,6-dehydratase: gmd (K32_21100).
2) GDP-4-dehydro-6-deoxy-D-mannose <=> GDP-L-fucose. GDP-L-fucose + NADP+ <=> GDP-4-dehydro-6-deoxy-D-mannose + NADPH + H+ (R05692, EC 1.1.1.271). Catalysed by GDP-L-fucose synthase: fcl (K32_21090).

## UDP-GlcA/GalA biosynthesis, UDP-Glc => UDP-GlcA => UDP-GalA (module M00999, complete in this genome)
1) UDP-glucose <=> UDP-glucuronate. UDP-glucose + H2O + 2 NAD+ <=> UDP-glucuronate + 2 NADH + 2 H+ (R00286, EC 1.1.1.22). Catalysed by UDPglucose 6-dehydrogenase: rkpK (K32_18470).
2) UDP-glucuronate <=> UDP-D-galacturonate (R01385, EC 5.1.3.6). Catalysed by UDP-glucuronate 4-epimerase: uge (K32_45930).

## Reductive pentose phosphate cycle (Calvin cycle) (module M00165, partly present)
1) CO2 + D-Ribulose 1,5-bisphosphate <=> 3-Phospho-D-glycerate. Reaction R00024. No gene is listed for this step.
2) 3-Phospho-D-glycerate <=> 3-Phospho-D-glyceroyl phosphate. Reaction R01512 (pgk), as in step 4 of module M00003.
3) 3-Phospho-D-glyceroyl phosphate <=> D-Glyceraldehyde 3-phosphate. Reaction R01061 (K32_35690), as in step 5 of module M00003.
4) D-Glyceraldehyde 3-phosphate <=> Glycerone phosphate. Reaction R01015 (tpiA), as in step 6 of module M00003.
5) D-Glyceraldehyde 3-phosphate + Glycerone phosphate <=> D-Fructose 1,6-bisphosphate. Reaction R01068 (K32_35710), as in step 7 of module M00003.
6) D-Fructose 1,6-bisphosphate <=> D-Fructose 6-phosphate. Reaction R00762 (K32_22060), as in step 8 of module M00003.
7) D-Fructose 6-phosphate + D-Glyceraldehyde 3-phosphate <=> D-Erythrose 4-phosphate + D-Xylulose 5-phosphate. Reaction R01067 (K32_35680, K32_47390, tklB), as in step 8 of module M00004.
8) D-Erythrose 4-phosphate + Glycerone phosphate <=> Sedoheptulose 1,7-bisphosphate. Sedoheptulose 1,7-bisphosphate <=> Glycerone phosphate + D-Erythrose 4-phosphate (R01829, EC 4.1.2.13). Catalysed by fructose-bisphosphate aldolase, class I: K32_35710.
9) From the product of step 7: D-Erythrose 4-phosphate + D-Fructose 6-phosphate <=> Sedoheptulose 7-phosphate + D-Glyceraldehyde 3-phosphate. Reaction R08575 (tal_1, tal_2), as in step 7 of module M00004.
10) From the product of step 8: Sedoheptulose 1,7-bisphosphate <=> Sedoheptulose 7-phosphate. Sedoheptulose 1,7-bisphosphate + H2O <=> Sedoheptulose 7-phosphate + Orthophosphate (R01845, EC 3.1.3.11, 3.1.3.37). Catalysed by fructose-1,6-bisphosphatase II / sedoheptulose-1,7-bisphosphatase: K32_22060.
11) Sedoheptulose 7-phosphate + D-Glyceraldehyde 3-phosphate <=> D-Ribose 5-phosphate + D-Xylulose 5-phosphate. Reaction R01641 (K32_35680, K32_47390, tklB), as in step 6 of module M00004.
12) D-Ribose 5-phosphate <=> D-Ribulose 5-phosphate. Reaction R01056 (rpiA), as in step 5 of module M00004.
13) From the product of step 11: D-Xylulose 5-phosphate <=> D-Ribulose 5-phosphate. Reaction R01529 (K32_20330, K32_29120), as in step 4 of module M00004.
14) D-Ribulose 5-phosphate <=> D-Ribulose 1,5-bisphosphate. Reaction R01523. No gene is listed for this step.

## KDO2-lipid A biosynthesis, Raetz pathway, LpxL-LpxM type (module M00060, partly present)
1) UDP-N-acetyl-alpha-D-glucosamine <=> UDP-3-O-(3-hydroxytetradecanoyl)-N-acetylglucosamine. (3R)-3-Hydroxytetradecanoyl-[acyl-carrier protein] + UDP-N-acetyl-alpha-D-glucosamine <=> Acyl-carrier protein + UDP-3-O-(3-hydroxytetradecanoyl)-N-acetylglucosamine (R04567, EC 2.3.1.129). Catalysed by UDP-N-acetylglucosamine acyltransferase: lpxA (K32_22890).
2) UDP-3-O-(3-hydroxytetradecanoyl)-N-acetylglucosamine <=> UDP-3-O-(3-hydroxytetradecanoyl)-D-glucosamine. UDP-3-O-(3-hydroxytetradecanoyl)-N-acetylglucosamine + H2O <=> UDP-3-O-(3-hydroxytetradecanoyl)-D-glucosamine + Acetate (R04587, EC 3.5.1.108). Catalysed by UDP-3-O-[3-hydroxymyristoyl] N-acetylglucosamine deacetylase: lpxC (K32_30410).
3) UDP-3-O-(3-hydroxytetradecanoyl)-D-glucosamine <=> UDP-2,3-bis(3-hydroxytetradecanoyl)glucosamine. UDP-3-O-(3-hydroxytetradecanoyl)-D-glucosamine + (3R)-3-Hydroxytetradecanoyl-[acyl-carrier protein] <=> UDP-2,3-bis(3-hydroxytetradecanoyl)glucosamine + Acyl-carrier protein (R04550, EC 2.3.1.191). Catalysed by UDP-3-O-[3-hydroxymyristoyl] glucosamine N-acyltransferase: lpxD_1 (K32_22910).
4) UDP-2,3-bis(3-hydroxytetradecanoyl)glucosamine <=> Lipid X. UDP-2,3-bis(3-hydroxytetradecanoyl)glucosamine + H2O <=> UMP + Lipid X (R04549, EC 3.6.1.54). Catalysed by UDP-2,3-diacylglucosamine hydrolase: K32_22880.
5) UDP-2,3-bis(3-hydroxytetradecanoyl)glucosamine + Lipid X <=> Lipid A disaccharide. UDP-2,3-bis(3-hydroxytetradecanoyl)glucosamine + Lipid X <=> UDP + Lipid A disaccharide (R04606, EC 2.4.1.182). Catalysed by lipid-A-disaccharide synthase: lpxB (K32_22870).
6) Lipid A disaccharide <=> 2,3,2'3'-Tetrakis(3-hydroxytetradecanoyl)-D-glucosaminyl-1,6-beta-D-glucosamine 1,4'-bisphosphate. ATP + Lipid A disaccharide <=> ADP + 2,3,2'3'-Tetrakis(3-hydroxytetradecanoyl)-D-glucosaminyl-1,6-beta-D-glucosamine 1,4'-bisphosphate (R04657, EC 2.7.1.130). Catalysed by tetraacyldisaccharide 4'-kinase: lpxK (K32_11320).
7) 2,3,2'3'-Tetrakis(3-hydroxytetradecanoyl)-D-glucosaminyl-1,6-beta-D-glucosamine 1,4'-bisphosphate <=> 3-Deoxy-D-manno-octulosonyl-lipid IV(A). 2,3,2'3'-Tetrakis(3-hydroxytetradecanoyl)-D-glucosaminyl-1,6-beta-D-glucosamine 1,4'-bisphosphate + CMP-3-deoxy-D-manno-octulosonate <=> 3-Deoxy-D-manno-octulosonyl-lipid IV(A) + CMP (R04658, EC 2.4.99.12). Catalysed by 3-deoxy-D-manno-octulosonic-acid transferase: K32_11310.
8) 3-Deoxy-D-manno-octulosonyl-lipid IV(A) <=> KDO2-lipid IVA. 3-Deoxy-D-manno-octulosonyl-lipid IV(A) + CMP-3-deoxy-D-manno-octulosonate <=> KDO2-lipid IVA + CMP (R05074, EC 2.4.99.13). Catalysed by 3-deoxy-D-manno-octulosonic-acid transferase: K32_11310.
9) KDO2-lipid IVA <=> Lauroyl-KDO2-lipid IV(A). Dodecanoyl-[acyl-carrier protein] + KDO2-lipid IVA <=> Lauroyl-KDO2-lipid IV(A) + Acyl-carrier protein (R05146, EC 2.3.1.241). Catalysed by Kdo2-lipid IVA lauroyltransferase/acyltransferase: K32_45810.
10) Lauroyl-KDO2-lipid IV(A) <=> KDO2-lipid A. Reaction R05075. No gene is listed for this step.

## Methionine biosynthesis, aspartate => homoserine => methionine (module M00017, partly present)
1) L-Aspartate <=> 4-Phospho-L-aspartate. Reaction R00480 (K32_37240), as in step 1 of module M00016.
2) 4-Phospho-L-aspartate <=> L-Aspartate 4-semialdehyde. Reaction R02291 (asd), as in step 2 of module M00016.
3) L-Aspartate 4-semialdehyde <=> L-Homoserine. Reaction R01773 (K32_22070), as in step 3 of module M00018. Alternatively: Reaction R01775 (K32_22070), as in step 3 of module M00018.
4) L-Homoserine <=> O-Succinyl-L-homoserine. Succinyl-CoA + L-Homoserine <=> CoA + O-Succinyl-L-homoserine (R01777, EC 2.3.1.46). Catalysed by homoserine O-succinyltransferase/O-acetyltransferase: metA (K32_16950).
5) O-Succinyl-L-homoserine <=> L-Cystathionine. Reaction R03260. No gene is listed for this step.
6) From the product of step 3: L-Homoserine <=> O-Phospho-L-homoserine. Reaction R01771 (thrB), as in step 4 of module M00018.
7) O-Phospho-L-homoserine <=> L-Cystathionine. Reaction R13363. No gene is listed for this step.
8) L-Cystathionine <=> L-Homocysteine. L-Cystathionine + H2O <=> L-Homocysteine + Ammonia + Pyruvate (R01286, EC 4.4.1.13). Catalysed by cysteine-S-conjugate beta-lyase: metC_1 (K32_20180), metC_2 (K32_38720).
9) L-Homocysteine <=> L-Methionine. 5-Methyltetrahydrofolate + L-Homocysteine <=> Tetrahydrofolate + L-Methionine (R00946, EC 2.1.1.13). Catalysed by 5-methyltetrahydrofolate--homocysteine methyltransferase: K32_30810, K32_30820. Alternatively: 5-Methyltetrahydropteroyltri-L-glutamate + L-Homocysteine <=> Tetrahydropteroyltri-L-glutamate + L-Methionine (R04405, EC 2.1.1.14). Catalysed by 5-methyltetrahydropteroyltriglutamate--homocysteine methyltransferase: metE (K32_25170).

## Heme biosynthesis, plants and bacteria, glutamate => heme (module M00121, partly present)
1) L-Glutamate <=> L-Glutamyl-tRNA(Glu). tRNA(Glu) + L-Glutamate + ATP <=> L-Glutamyl-tRNA(Glu) + Diphosphate + AMP (R05578, EC 6.1.1.17). Catalysed by glutamyl-tRNA synthetase: gltX_1 (K32_22850), gltX_2 (K32_28820).
2) L-Glutamyl-tRNA(Glu) <=> (S)-4-Amino-5-oxopentanoate. Reaction R04109. No gene is listed for this step.
3) (S)-4-Amino-5-oxopentanoate <=> 5-Aminolevulinate. 5-Aminolevulinate <=> (S)-4-Amino-5-oxopentanoate (R02272, EC 5.4.3.8). Catalysed by glutamate-1-semialdehyde 2,1-aminomutase: hemL (K32_00880), K32_01920.
4) 5-Aminolevulinate <=> Porphobilinogen. 2 5-Aminolevulinate <=> Porphobilinogen + 2 H2O (R00036, EC 4.2.1.24). Catalysed by porphobilinogen synthase: hemB (K32_19610).
5) Porphobilinogen <=> Hydroxymethylbilane. 4 Porphobilinogen + H2O <=> Hydroxymethylbilane + 4 Ammonia (R00084, EC 2.5.1.61). Catalysed by hydroxymethylbilane synthase: hemC (K32_43120).
6) Hydroxymethylbilane <=> Uroporphyrinogen III. Hydroxymethylbilane <=> Uroporphyrinogen III + H2O (R03165, EC 4.2.1.75). Catalysed by uroporphyrinogen-III synthase: K32_43130.
7) Uroporphyrinogen III <=> Coproporphyrinogen III. Uroporphyrinogen III <=> Coproporphyrinogen III + 4 CO2 (R03197, EC 4.1.1.37). Catalysed by uroporphyrinogen decarboxylase: hemE (K32_44090).
8) Coproporphyrinogen III <=> Protoporphyrinogen IX. Coproporphyrinogen III + Oxygen <=> Protoporphyrinogen IX + 2 CO2 + 2 H2O (R03220, EC 1.3.3.3). Catalysed by coproporphyrinogen III oxidase: hemF (K32_32820).
9) Protoporphyrinogen IX <=> Protoporphyrin. Protoporphyrinogen IX + 3 Acceptor <=> Protoporphyrin + 3 Reduced acceptor (R12605, EC 1.3.99.-). Catalysed by protoporphyrinogen IX oxidase: K32_44080.
10) Protoporphyrin <=> Heme. Protoporphyrin + Fe2+ <=> Heme + 2 H+ (R00310, EC 4.98.1.1). Catalysed by protoporphyrin/coproporphyrin ferrochelatase: hemH (K32_36760).

## Cobalamin biosynthesis, cobyrinate a,c-diamide => cobalamin (module M00122, partly present)
1) Cob(II)yrinate a,c diamide <=> Adenosyl cobyrinate a,c diamide. 2 ATP + 2 Cob(II)yrinate a,c diamide + [Reduced NADPH---hemoprotein reductase] <=> 2 Triphosphate + 2 Adenosyl cobyrinate a,c diamide + [Oxidized NADPH---hemoprotein reductase] (R12184, EC 2.5.1.17). Catalysed by cob(I)alamin adenosyltransferase: K32_39420; cob(I)alamin adenosyltransferase: cobO (K32_20520).
2) Adenosyl cobyrinate a,c diamide <=> Adenosyl cobyrinate hexaamide. Adenosyl cobyrinate a,c diamide + 4 L-Glutamine + 4 ATP + 4 H2O <=> Adenosyl cobyrinate hexaamide + 4 L-Glutamate + 4 Orthophosphate + 4 ADP (R05225, EC 6.3.5.10). Catalysed by adenosylcobyric acid synthase: cobQ (K32_20530).
3) Adenosyl cobyrinate hexaamide <=> Adenosyl cobinamide. ATP + Adenosyl cobyrinate hexaamide + (R)-1-Aminopropan-2-ol <=> ADP + Orthophosphate + Adenosyl cobinamide (R07302, EC 6.3.1.10). Catalysed by cobalamin biosynthesis protein CobC: cobC (K32_20590); adenosylcobinamide-phosphate synthase: cobD (K32_20540).
4) Adenosyl cobinamide <=> Adenosyl cobinamide phosphate. Adenosyl cobinamide + ATP <=> Adenosyl cobinamide phosphate + ADP (R05221, EC 2.7.1.156). Catalysed by adenosylcobinamide kinase / adenosylcobinamide-phosphate guanylyltransferase: K32_20490. Alternatively: Adenosyl cobinamide + GTP <=> Adenosyl cobinamide phosphate + GDP (R06558, EC 2.7.1.156). Catalysed by adenosylcobinamide kinase / adenosylcobinamide-phosphate guanylyltransferase: K32_20490.
- Alternative to steps 3-4: Adenosyl cobyrinate hexaamide <=> Adenosyl cobinamide phosphate. Adenosyl cobyrinate hexaamide + D-1-Aminopropan-2-ol O-phosphate + ATP <=> Adenosyl cobinamide phosphate + ADP + Orthophosphate (R06529, EC 6.3.1.10). Catalysed by cobalamin biosynthesis protein CobC: cobC; adenosylcobinamide-phosphate synthase: cobD.
5) Adenosyl cobinamide phosphate <=> Adenosine-GDP-cobinamide. Adenosyl cobinamide phosphate + GTP <=> Adenosine-GDP-cobinamide + Diphosphate (R05222, EC 2.7.7.62). Catalysed by adenosylcobinamide kinase / adenosylcobinamide-phosphate guanylyltransferase: K32_20490.
6) New starting compound: Dimethylbenzimidazole <=> N1-(5-Phospho-alpha-D-ribosyl)-5,6-dimethylbenzimidazole. Nicotinate D-ribonucleotide + Dimethylbenzimidazole <=> Nicotinate + N1-(5-Phospho-alpha-D-ribosyl)-5,6-dimethylbenzimidazole + H+ (R04148, EC 2.4.2.21). Catalysed by nicotinate-nucleotide--dimethylbenzimidazole phosphoribosyltransferase: cobT (K32_19060).
7) N1-(5-Phospho-alpha-D-ribosyl)-5,6-dimethylbenzimidazole <=> alpha-Ribazole. Reaction R04594. No gene is listed for this step.
8) Adenosine-GDP-cobinamide + alpha-Ribazole <=> Cobamide coenzyme. Cobamide coenzyme + GMP <=> Adenosine-GDP-cobinamide + alpha-Ribazole (R05223, EC 2.7.8.26). Catalysed by adenosylcobinamide-GDP ribazoletransferase: cobS (K32_19050).

## Riboflavin biosynthesis, plants and bacteria, GTP => riboflavin/FMN/FAD (module M00125, partly present)
1) GTP <=> 2,5-Diamino-6-(5-phospho-D-ribosylamino)pyrimidin-4(3H)-one. GTP + 4 H2O <=> Formate + 2,5-Diamino-6-(5-phospho-D-ribosylamino)pyrimidin-4(3H)-one + 2 Orthophosphate (R00425, EC 3.5.4.25). Catalysed by 3,4-dihydroxy 2-butanone 4-phosphate synthase / GTP cyclohydrolase II: ribB (K32_02140).
2) 2,5-Diamino-6-(5-phospho-D-ribosylamino)pyrimidin-4(3H)-one <=> 5-Amino-6-(5'-phosphoribosylamino)uracil. 2,5-Diamino-6-(5-phospho-D-ribosylamino)pyrimidin-4(3H)-one + H2O <=> 5-Amino-6-(5'-phosphoribosylamino)uracil + Ammonia (R03459, EC 3.5.4.26). Catalysed by diaminohydroxyphosphoribosylaminopyrimidine deaminase / 5-amino-6-(5-phosphoribosylamino)uracil reductase: ribD (K32_19700).
3) 5-Amino-6-(5'-phosphoribosylamino)uracil <=> 5-Amino-6-(5'-phospho-D-ribitylamino)uracil. 5-Amino-6-(5'-phospho-D-ribitylamino)uracil + NADP+ <=> 5-Amino-6-(5'-phosphoribosylamino)uracil + NADPH + H+ (R03458, EC 1.1.1.193). Catalysed by diaminohydroxyphosphoribosylaminopyrimidine deaminase / 5-amino-6-(5-phosphoribosylamino)uracil reductase: ribD.
4) 5-Amino-6-(5'-phospho-D-ribitylamino)uracil <=> 5-Amino-6-(1-D-ribitylamino)uracil. Reaction R07280. No gene is listed for this step.
5) New starting compound: D-Ribulose 5-phosphate <=> L-3,4-Dihydroxybutan-2-one 4-phosphate. D-Ribulose 5-phosphate <=> L-3,4-Dihydroxybutan-2-one 4-phosphate + Formate (R07281, EC 4.1.99.12). Catalysed by 3,4-dihydroxy 2-butanone 4-phosphate synthase / GTP cyclohydrolase II: ribB.
6) 5-Amino-6-(1-D-ribitylamino)uracil + L-3,4-Dihydroxybutan-2-one 4-phosphate <=> 6,7-Dimethyl-8-(D-ribityl)lumazine. 5-Amino-6-(1-D-ribitylamino)uracil + L-3,4-Dihydroxybutan-2-one 4-phosphate <=> 6,7-Dimethyl-8-(D-ribityl)lumazine + 2 H2O + Orthophosphate (R04457, EC 2.5.1.78). Catalysed by 6,7-dimethyl-8-ribityllumazine synthase: ribH (K32_19720).
7) 6,7-Dimethyl-8-(D-ribityl)lumazine <=> Riboflavin. 2 6,7-Dimethyl-8-(D-ribityl)lumazine <=> Riboflavin + 5-Amino-6-(1-D-ribitylamino)uracil (R00066, EC 2.5.1.9). Catalysed by riboflavin synthase: K32_19710.
8) Riboflavin <=> FMN. ATP + Riboflavin <=> ADP + FMN (R00549, EC 2.7.1.26). Catalysed by riboflavin kinase / FMN adenylyltransferase: K32_11050.
9) FMN <=> FAD. ATP + FMN <=> Diphosphate + FAD (R00161, EC 2.7.7.2). Catalysed by riboflavin kinase / FMN adenylyltransferase: K32_11050.

## C5 isoprenoid biosynthesis, non-mevalonate pathway (module M00096, partly present)
1) D-Glyceraldehyde 3-phosphate + Pyruvate <=> 1-Deoxy-D-xylulose 5-phosphate. Pyruvate + D-Glyceraldehyde 3-phosphate <=> 1-Deoxy-D-xylulose 5-phosphate + CO2 (R05636, EC 2.2.1.7). Catalysed by 1-deoxy-D-xylulose-5-phosphate synthase: dxs (K32_11680).
2) 1-Deoxy-D-xylulose 5-phosphate <=> 2-C-Methyl-D-erythritol 4-phosphate. 2-C-Methyl-D-erythritol 4-phosphate + NADP+ <=> 1-Deoxy-D-xylulose 5-phosphate + NADPH + H+ (R05688, EC 1.1.1.267). Catalysed by 1-deoxy-D-xylulose-5-phosphate reductoisomerase: dxr (K32_22940).
3) 2-C-Methyl-D-erythritol 4-phosphate <=> 4-(Cytidine 5'-diphospho)-2-C-methyl-D-erythritol. 2-C-Methyl-D-erythritol 4-phosphate + CTP <=> 4-(Cytidine 5'-diphospho)-2-C-methyl-D-erythritol + Diphosphate (R05633, EC 2.7.7.60). Catalysed by 2-C-methyl-D-erythritol 4-phosphate cytidylyltransferase / 2-C-methyl-D-erythritol 2,4-cyclodiphosphate synthase: ispDF (K32_20790).
4) 4-(Cytidine 5'-diphospho)-2-C-methyl-D-erythritol <=> 2-Phospho-4-(cytidine 5'-diphospho)-2-C-methyl-D-erythritol. 4-(Cytidine 5'-diphospho)-2-C-methyl-D-erythritol + ATP <=> 2-Phospho-4-(cytidine 5'-diphospho)-2-C-methyl-D-erythritol + ADP (R05634, EC 2.7.1.148). Catalysed by 4-diphosphocytidyl-2-C-methyl-D-erythritol kinase: ispE (K32_12380).
5) 2-Phospho-4-(cytidine 5'-diphospho)-2-C-methyl-D-erythritol <=> 2-C-Methyl-D-erythritol 2,4-cyclodiphosphate. 2-Phospho-4-(cytidine 5'-diphospho)-2-C-methyl-D-erythritol <=> 2-C-Methyl-D-erythritol 2,4-cyclodiphosphate + CMP (R05637, EC 4.6.1.12). Catalysed by 2-C-methyl-D-erythritol 4-phosphate cytidylyltransferase / 2-C-methyl-D-erythritol 2,4-cyclodiphosphate synthase: ispDF.
6) 2-C-Methyl-D-erythritol 2,4-cyclodiphosphate <=> 1-Hydroxy-2-methyl-2-butenyl 4-diphosphate. 2-C-Methyl-D-erythritol 2,4-cyclodiphosphate + 2 Reduced ferredoxin <=> 1-Hydroxy-2-methyl-2-butenyl 4-diphosphate + H2O + 2 Oxidized ferredoxin (R08689, EC 1.17.7.1). Catalysed by (E)-4-hydroxy-3-methylbut-2-enyl-diphosphate synthase: ispG (K32_40080). Alternatively: 1-Hydroxy-2-methyl-2-butenyl 4-diphosphate + H2O + Oxidized flavodoxin <=> 2-C-Methyl-D-erythritol 2,4-cyclodiphosphate + Reduced flavodoxin (R10859, EC 1.17.7.3). Catalysed by (E)-4-hydroxy-3-methylbut-2-enyl-diphosphate synthase: ispG.
7) 1-Hydroxy-2-methyl-2-butenyl 4-diphosphate <=> Isopentenyl diphosphate. 1-Hydroxy-2-methyl-2-butenyl 4-diphosphate + 2 Reduced ferredoxin + 2 H+ <=> Isopentenyl diphosphate + 2 Oxidized ferredoxin + H2O (R05884, EC 1.17.7.4). Catalysed by 4-hydroxy-3-methylbut-2-en-1-yl diphosphate reductase: ispH1 (K32_12000).
8) Isopentenyl diphosphate <=> Dimethylallyl diphosphate. Reaction R01123. No gene is listed for this step.

## Pimeloyl-ACP biosynthesis, BioC-BioH pathway, malonyl-ACP => pimeloyl-ACP (module M00572, partly present)
1) Malonyl-[acyl-carrier protein] <=> Malonyl-[acp] methyl ester. Reaction R09543. No gene is listed for this step.
2) Malonyl-[acp] methyl ester <=> 3-Ketoglutaryl-[acp] methyl ester. Malonyl-[acp] methyl ester + Malonyl-[acyl-carrier protein] <=> 3-Ketoglutaryl-[acp] methyl ester + CO2 + Acyl-carrier protein (R10115, EC 2.3.1.179, 2.3.1.41). Catalysed by 3-oxoacyl-[acyl-carrier-protein] synthase I: fabB; 3-oxoacyl-[acyl-carrier-protein] synthase II: fabF_1, fabF_2, K32_45840.
3) 3-Ketoglutaryl-[acp] methyl ester <=> 3-Hydroxyglutaryl-[acp] methyl ester. 3-Ketoglutaryl-[acp] methyl ester + NADPH + H+ <=> 3-Hydroxyglutaryl-[acp] methyl ester + NADP+ (R10116, EC 1.1.1.100). Catalysed by 3-oxoacyl-[acyl-carrier protein] reductase: fabG1, fabG_2, fabG_3, K32_25660, K32_26160, K32_36290, K32_39520, K32_40270, K32_46970, K32_47060.
4) 3-Hydroxyglutaryl-[acp] methyl ester <=> Enoylglutaryl-[acp] methyl ester. 3-Hydroxyglutaryl-[acp] methyl ester <=> Enoylglutaryl-[acp] methyl ester + H2O (R10117, EC 4.2.1.59). Catalysed by 3-hydroxyacyl-[acyl-carrier-protein] dehydratase: fabZ, K32_45850.
5) Enoylglutaryl-[acp] methyl ester <=> Glutaryl-[acp] methyl ester. Enoylglutaryl-[acp] methyl ester + NADPH + H+ <=> Glutaryl-[acp] methyl ester + NADP+ (R10118, EC 1.3.1.10). Catalysed by enoyl-[acyl-carrier protein] reductase I: K32_11460, K32_46220.
6) Glutaryl-[acp] methyl ester <=> 3-Ketopimeloyl-[acp] methyl ester. Glutaryl-[acp] methyl ester + Malonyl-[acyl-carrier protein] <=> 3-Ketopimeloyl-[acp] methyl ester + CO2 + Acyl-carrier protein (R10119, EC 2.3.1.179, 2.3.1.41). Catalysed by 3-oxoacyl-[acyl-carrier-protein] synthase I: fabB; 3-oxoacyl-[acyl-carrier-protein] synthase II: fabF_1, fabF_2, K32_45840.
7) 3-Ketopimeloyl-[acp] methyl ester <=> 3-Hydroxypimeloyl-[acp] methyl ester. 3-Ketopimeloyl-[acp] methyl ester + NADPH + H+ <=> 3-Hydroxypimeloyl-[acp] methyl ester + NADP+ (R10120, EC 1.1.1.100). Catalysed by 3-oxoacyl-[acyl-carrier protein] reductase: fabG1, fabG_2, fabG_3, K32_25660, K32_26160, K32_36290, K32_39520, K32_40270, K32_46970, K32_47060.
8) 3-Hydroxypimeloyl-[acp] methyl ester <=> Enoylpimeloyl-[acp] methyl ester. 3-Hydroxypimeloyl-[acp] methyl ester <=> Enoylpimeloyl-[acp] methyl ester + H2O (R10121, EC 4.2.1.59). Catalysed by 3-hydroxyacyl-[acyl-carrier-protein] dehydratase: fabZ, K32_45850.
9) Enoylpimeloyl-[acp] methyl ester <=> Pimeloyl-[acyl-carrier protein] methyl ester. Enoylpimeloyl-[acp] methyl ester + NADPH + H+ <=> Pimeloyl-[acyl-carrier protein] methyl ester + NADP+ (R10122, EC 1.3.1.10). Catalysed by enoyl-[acyl-carrier protein] reductase I: K32_11460, K32_46220.
10) Pimeloyl-[acyl-carrier protein] methyl ester <=> Pimeloyl-[acyl-carrier protein]. Reaction R09725. No gene is listed for this step.

## Siroheme biosynthesis, glutamyl-tRNA => siroheme (module M00846, partly present)
1) L-Glutamyl-tRNA(Glu) <=> (S)-4-Amino-5-oxopentanoate. Reaction R04109. No gene is listed for this step.
2) (S)-4-Amino-5-oxopentanoate <=> 5-Aminolevulinate. Reaction R02272 (hemL, K32_01920), as in step 3 of module M00121.
3) 5-Aminolevulinate <=> Porphobilinogen. Reaction R00036 (hemB), as in step 4 of module M00121.
4) Porphobilinogen <=> Hydroxymethylbilane. Reaction R00084 (hemC), as in step 5 of module M00121.
5) Hydroxymethylbilane <=> Uroporphyrinogen III. Reaction R03165 (K32_43130), as in step 6 of module M00121.
6) Uroporphyrinogen III <=> Precorrin 2. 2 S-Adenosyl-L-methionine + Uroporphyrinogen III <=> 2 S-Adenosyl-L-homocysteine + Precorrin 2 (R03194, EC 2.1.1.107). Catalysed by uroporphyrin-III C-methyltransferase / precorrin-2 dehydrogenase / sirohydrochlorin ferrochelatase: K32_04330, cysG (K32_10080).
7) Precorrin 2 <=> Sirohydrochlorin. Precorrin 2 + NAD+ <=> Sirohydrochlorin + NADH + H+ (R03947, EC 1.3.1.76). Catalysed by uroporphyrin-III C-methyltransferase / precorrin-2 dehydrogenase / sirohydrochlorin ferrochelatase: K32_04330, cysG.
8) Sirohydrochlorin <=> Siroheme. Siroheme + 2 H+ <=> Fe2+ + Sirohydrochlorin (R02864, EC 4.99.1.4). Catalysed by uroporphyrin-III C-methyltransferase / precorrin-2 dehydrogenase / sirohydrochlorin ferrochelatase: K32_04330, cysG.

## De novo pyrimidine biosynthesis, glutamine (+ PRPP) => UMP (module M00051, partly present)
1) L-Glutamine <=> Carbamoyl phosphate. 2 ATP + L-Glutamine + HCO3- + H2O <=> 2 ADP + Orthophosphate + L-Glutamate + Carbamoyl phosphate (R00575, EC 6.3.5.5). Catalysed by carbamoyl-phosphate synthase large subunit: K32_25280, carB (K32_31870); carbamoyl-phosphate synthase small subunit: carA (K32_31760).
2) Carbamoyl phosphate <=> N-Carbamoyl-L-aspartate. Carbamoyl phosphate + L-Aspartate <=> Orthophosphate + N-Carbamoyl-L-aspartate (R01397, EC 2.1.3.2). Catalysed by aspartate carbamoyltransferase catalytic subunit: pyrB (K32_35090).
3) N-Carbamoyl-L-aspartate <=> (S)-Dihydroorotate. (S)-Dihydroorotate + H2O <=> N-Carbamoyl-L-aspartate (R01993, EC 3.5.2.3). Catalysed by dihydroorotase: K32_12560, pyrC_1 (K32_26220), pyrC_2 (K32_35080).
4) (S)-Dihydroorotate <=> Orotate. (S)-Dihydroorotate + Quinone <=> Orotate + Hydroquinone (R01868, EC 1.3.5.2). Catalysed by dihydroorotate dehydrogenase: pyrD (K32_02950).
5) Orotate + 5-Phospho-alpha-D-ribose 1-diphosphate <=> Orotidine 5'-phosphate. Orotidine 5'-phosphate + Diphosphate <=> Orotate + 5-Phospho-alpha-D-ribose 1-diphosphate (R01870, EC 2.4.2.10). Catalysed by orotate phosphoribosyltransferase: pyrE (K32_17630).
6) Orotidine 5'-phosphate <=> UMP. Orotidine 5'-phosphate <=> UMP + CO2 (R00965, EC 4.1.1.23). Catalysed by orotidine-5'-phosphate decarboxylase: pyrF (K32_44690).

## F420 biosynthesis, archaea (module M00378, partly present)
1) 5-Amino-6-(1-D-ribitylamino)uracil <=> 5-Amino-5-(4-hydroxybenzyl)-6-(D-ribitylimino)-5,6-dihydrouracil. 5-Amino-6-(1-D-ribitylamino)uracil + L-Tyrosine + S-Adenosyl-L-methionine <=> 5-Amino-5-(4-hydroxybenzyl)-6-(D-ribitylimino)-5,6-dihydrouracil + Iminoglycine + L-Methionine + 5'-Deoxyadenosine (R12161, EC 2.5.1.147). Catalysed by FO synthase: fbiC (K32_16310).
2) 5-Amino-5-(4-hydroxybenzyl)-6-(D-ribitylimino)-5,6-dihydrouracil <=> 7,8-Didemethyl-8-hydroxy-5-deazariboflavin. 5-Amino-5-(4-hydroxybenzyl)-6-(D-ribitylimino)-5,6-dihydrouracil + S-Adenosyl-L-methionine <=> 7,8-Didemethyl-8-hydroxy-5-deazariboflavin + Ammonia + L-Methionine + 5'-Deoxyadenosine (R12162, EC 4.3.1.32). Catalysed by FO synthase: fbiC.
3) New starting compound: (2S)-2-Phospholactate <=> (2S)-Lactyl-2-diphospho-5'-guanosine. (2S)-2-Phospholactate + GTP <=> (2S)-Lactyl-2-diphospho-5'-guanosine + Diphosphate (R09397, EC 2.7.7.68). Catalysed by 2-phospho-L-lactate/phosphoenolpyruvate guanylyltransferase: cofC (K32_16300).
4) (2S)-Lactyl-2-diphospho-5'-guanosine + 7,8-Didemethyl-8-hydroxy-5-deazariboflavin <=> Coenzyme F420-0. 7,8-Didemethyl-8-hydroxy-5-deazariboflavin + (2S)-Lactyl-2-diphospho-5'-guanosine <=> Coenzyme F420-0 + GMP (R09398, EC 2.7.8.28). Catalysed by LPPG:FO 2-phospho-L-lactate transferase: K32_16290.
5) Coenzyme F420-0 <=> Coenzyme F420-1. Coenzyme F420-0 + GTP + L-Glutamate <=> Coenzyme F420-1 + GDP + Orthophosphate (R09399, EC 6.3.2.31). Catalysed by coenzyme F420-0:L-glutamate ligase / coenzyme F420-1:gamma-L-glutamate ligase: K32_16280.
6) Coenzyme F420-1 <=> Coenzyme F420. Coenzyme F420-1 + GTP + L-Glutamate <=> Coenzyme F420 + GDP + Orthophosphate (R09400, EC 6.3.2.34). Catalysed by coenzyme F420-0:L-glutamate ligase / coenzyme F420-1:gamma-L-glutamate ligase: K32_16280.

## Ubiquinone biosynthesis, prokaryotes, chorismate (+ polyprenyl-PP) => ubiquinol (module M00117, partly present)
1) Chorismate <=> 4-Hydroxybenzoate. Reaction R01302. No gene is listed for this step.
2) 4-Hydroxybenzoate + all-trans-Polyprenyl diphosphate <=> 4-Hydroxy-3-polyprenylbenzoate. all-trans-Polyprenyl diphosphate + 4-Hydroxybenzoate <=> 4-Hydroxy-3-polyprenylbenzoate + Diphosphate (R05000, EC 2.5.1.39). Catalysed by 4-hydroxybenzoate polyprenyltransferase: ubiA (K32_11400).
3) 4-Hydroxy-3-polyprenylbenzoate <=> 2-Polyprenylphenol. Reaction R04985. No gene is listed for this step.
4) 2-Polyprenylphenol <=> 2-Polyprenyl-6-hydroxyphenol. Reaction R08768. No gene is listed for this step.
5) 2-Polyprenyl-6-hydroxyphenol <=> 2-Polyprenyl-6-methoxyphenol. 2-Polyprenyl-6-hydroxyphenol + S-Adenosyl-L-methionine <=> 2-Polyprenyl-6-methoxyphenol + S-Adenosyl-L-homocysteine (R08769, EC 2.1.1.222). Catalysed by 2-polyprenyl-6-hydroxyphenyl methylase / 3-demethylubiquinone-9 3-methyltransferase: ubiG (K32_37250).
6) 2-Polyprenyl-6-methoxyphenol <=> 2-Methoxy-6-all-trans-polyprenyl-1,4-benzoquinol. 2-Polyprenyl-6-methoxyphenol + Oxygen <=> 2-Methoxy-6-all-trans-polyprenyl-1,4-benzoquinol + H2O (R12658, EC 1.14.13.-). Catalysed by 2-octaprenyl-6-methoxyphenol hydroxylase: K32_21890, K32_43810.
